Cysteine and methionine metabolism - Haemophilus influenzae Hi375
KEGG pathway hih00270
Organism: Haemophilus influenzae Hi375 (Prokaryotes > Bacteria > other Gammaproteobacteria > Haemophilus)
Projected from a reference pathway through KEGG orthologs, so not all of it need apply to this organism.
Class: Metabolism > Amino acid metabolism

Methionine biosynthesis, aspartate => homoserine => methionine (module M00017, complete in this genome)
(1) L-Aspartate => 4-Phospho-L-aspartate. ATP + L-Aspartate <=> ADP + 4-Phospho-L-aspartate (R00480, EC 2.7.2.4). Catalysed by bifunctional aspartokinase / homoserine dehydrogenase 1: thrA (NF38_05025).
(2) 4-Phospho-L-aspartate => L-Aspartate 4-semialdehyde. L-Aspartate 4-semialdehyde + Orthophosphate + NADP+ <=> 4-Phospho-L-aspartate + NADPH + H+ (R02291, EC 1.2.1.11). Catalysed by aspartate-semialdehyde dehydrogenase: NF38_01900.
(3) L-Aspartate 4-semialdehyde <=> L-Homoserine. L-Homoserine + NAD+ <=> L-Aspartate 4-semialdehyde + NADH + H+ (R01773, EC 1.1.1.3). Catalysed by bifunctional aspartokinase / homoserine dehydrogenase 1: thrA. Alternatively: L-Homoserine + NADP+ <=> L-Aspartate 4-semialdehyde + NADPH + H+ (R01775, EC 1.1.1.3). Catalysed by bifunctional aspartokinase / homoserine dehydrogenase 1: thrA.
(4) L-Homoserine <=> O-Succinyl-L-homoserine. Succinyl-CoA + L-Homoserine <=> CoA + O-Succinyl-L-homoserine (R01777, EC 2.3.1.46). Catalysed by homoserine O-acetyltransferase/O-succinyltransferase: NF38_06200.
(5) O-Succinyl-L-homoserine => L-Cystathionine. O-Succinyl-L-homoserine + L-Cysteine <=> L-Cystathionine + Succinate (R03260, EC 2.5.1.48). Catalysed by cystathionine gamma-synthase: NF38_05060.
(6) From the product of step 3: L-Homoserine => O-Phospho-L-homoserine. ATP + L-Homoserine <=> ADP + O-Phospho-L-homoserine (R01771, EC 2.7.1.39). Catalysed by homoserine kinase: NF38_05030.
(7) O-Phospho-L-homoserine => L-Cystathionine. Reaction R13363. No gene is listed for this step.
(8) L-Cystathionine => L-Homocysteine. L-Cystathionine + H2O <=> L-Homocysteine + Ammonia + Pyruvate (R01286, EC 4.4.1.13). Catalysed by cysteine-S-conjugate beta-lyase: NF38_04810; cysteine-S-conjugate beta-lyase: NF38_08570.
(9) L-Homocysteine => L-Methionine. 5-Methyltetrahydropteroyltri-L-glutamate + L-Homocysteine <=> Tetrahydropteroyltri-L-glutamate + L-Methionine (R04405, EC 2.1.1.14). Catalysed by 5-methyltetrahydropteroyltriglutamate--homocysteine methyltransferase: NF38_05715.

Cysteine biosynthesis, serine => cysteine (module M00021, complete in this genome)
(1) L-Serine <=> O-Acetyl-L-serine. L-Serine + Acetyl-CoA <=> O-Acetyl-L-serine + CoA (R00586, EC 2.3.1.30). Catalysed by serine O-acetyltransferase: NF38_01445.
(2) O-Acetyl-L-serine + Hydrogen sulfide => L-Cysteine. O-Acetyl-L-serine + Hydrogen sulfide <=> L-Cysteine + Acetate (R00897, EC 2.5.1.47). Catalysed by cysteine synthase: NF38_08595.

Cysteine biosynthesis, methionine => cysteine (module M00609, partly present)
(1) L-Methionine => S-Adenosyl-L-methionine. Orthophosphate + Diphosphate + S-Adenosyl-L-methionine <=> ATP + L-Methionine + H2O (R00177, EC 2.5.1.6). Catalysed by S-adenosylmethionine synthetase: NF38_08280.
(2) S-Adenosyl-L-methionine => S-Adenosyl-L-homocysteine. Reaction R10404. No gene is listed for this step.
(3) S-Adenosyl-L-homocysteine => S-Ribosyl-L-homocysteine. S-Adenosyl-L-homocysteine + H2O <=> S-Ribosyl-L-homocysteine + Adenine (R00194, EC 3.2.2.9). Catalysed by adenosylhomocysteine nucleosidase: NF38_08065.
(4) S-Ribosyl-L-homocysteine => L-Homocysteine. S-Ribosyl-L-homocysteine <=> (S)-4,5-Dihydroxypentane-2,3-dione + L-Homocysteine (R01291, EC 4.4.1.21). Catalysed by S-ribosylhomocysteine lyase: NF38_02605.
(5) L-Homocysteine => L-Cystathionine. Reaction R10305. No gene is listed for this step.
(6) L-Cystathionine <=> L-Cysteine. Reaction R01001. No gene is listed for this step.

Further reactions
* 5'-Methylthioadenosine => 5-Methylthio-D-ribose. 5'-Methylthioadenosine + H2O <=> Adenine + 5-Methylthio-D-ribose (R01401, EC 3.2.2.9). Catalysed by adenosylhomocysteine nucleosidase: NF38_08065.
* 5'-Methylthioadenosine => S-Methyl-5-thio-D-ribose 1-phosphate. 5'-Methylthioadenosine + Orthophosphate <=> Adenine + S-Methyl-5-thio-D-ribose 1-phosphate (R01402, EC 2.4.2.28). Catalysed by purine-nucleoside/S-methyl-5'-thioadenosine phosphorylase / adenosine deaminase: NF38_04555.
* S-Adenosyl-L-methionine => S-Adenosyl-L-homocysteine. S-Adenosyl-L-methionine + DNA cytosine <=> S-Adenosyl-L-homocysteine + 5-Methylcytosine in DNA (R04858, EC 2.1.1.37). Catalysed by DNA (cytosine-5)-methyltransferase 1: NF38_06795, NF38_03205, NF38_06675.
* L-Homoserine => O-Acetyl-L-homoserine. Acetyl-CoA + L-Homoserine <=> CoA + O-Acetyl-L-homoserine (R01776, EC 2.3.1.31). Catalysed by homoserine O-acetyltransferase/O-succinyltransferase: NF38_06200.
* O-Acetyl-L-homoserine => L-Homocysteine. O-Acetyl-L-homoserine + Thiosulfate + Thioredoxin + H+ <=> L-Homocysteine + Sulfite + Thioredoxin disulfide + Acetate (R02026). Catalysed by cystathionine gamma-synthase: NF38_05060.
* O-Acetyl-L-homoserine => L-Cystathionine. O-Acetyl-L-homoserine + L-Cysteine <=> L-Cystathionine + Acetate (R03217, EC 2.5.1.48). Catalysed by cystathionine gamma-synthase: NF38_05060.
* O-Succinyl-L-homoserine => 2-Oxobutanoate. O-Succinyl-L-homoserine + H2O <=> 2-Oxobutanoate + Succinate + Ammonia (R00999, EC 2.5.1.48). Catalysed by cystathionine gamma-synthase: NF38_05060.
* 2-Oxobutanoate <=> (S)-2-Aminobutanoate. (S)-2-Aminobutanoate + 2-Oxoglutarate <=> 2-Oxobutanoate + L-Glutamate (R10991, EC 2.6.1.42). Catalysed by branched-chain amino acid aminotransferase: NF38_08180.
* O-Succinyl-L-homoserine => L-Homocysteine. O-Succinyl-L-homoserine + Hydrogen sulfide <=> L-Homocysteine + Succinate (R01288, EC 2.5.1.48). Catalysed by cystathionine gamma-synthase: NF38_05060.
* L-Cysteine <=> Pyruvate. L-Cysteine + H2O <=> Hydrogen sulfide + Pyruvate + Ammonia (R00782, EC 4.4.1.13). Catalysed by cysteine-S-conjugate beta-lyase: NF38_04810; cysteine-S-conjugate beta-lyase: NF38_08570.
* 3-Sulfino-L-alanine => 3-Sulfinylpyruvate. 3-Sulfino-L-alanine + 2-Oxoglutarate <=> 3-Sulfinylpyruvate + L-Glutamate (R02619, EC 2.6.1.1). Catalysed by aspartate aminotransferase: NF38_07895.
* L-Cysteine <=> Mercaptopyruvate. L-Cysteine + 2-Oxoglutarate <=> Mercaptopyruvate + Glutamate (R00896, EC 2.6.1.1). Catalysed by aspartate aminotransferase: NF38_07895.
* L-Cysteate <=> 3-Sulfopyruvate. L-Cysteate + 2-Oxoglutarate <=> 3-Sulfopyruvate + L-Glutamate (R02433, EC 2.6.1.1). Catalysed by aspartate aminotransferase: NF38_07895.
* L-Cystine => Thiocysteine. L-Cystine + H2O <=> Pyruvate + Ammonia + Thiocysteine (R02408, EC 4.4.1.13). Catalysed by cysteine-S-conjugate beta-lyase: NF38_04810; cysteine-S-conjugate beta-lyase: NF38_08570.
* L-Serine => Dehydroalanine. L-Serine <=> Dehydroalanine + H2O (R00590, EC 4.3.1.17). Catalysed by L-serine dehydratase: NF38_03940.
* O-Phospho-L-serine <=> 3-Phosphonooxypyruvate. O-Phospho-L-serine + 2-Oxoglutarate <=> 3-Phosphonooxypyruvate + L-Glutamate (R04173, EC 2.6.1.52). Catalysed by phosphoserine aminotransferase: NF38_08305.
* 3-Phosphonooxypyruvate <=> 3-Phospho-D-glycerate. 3-Phospho-D-glycerate + NAD+ <=> 3-Phosphonooxypyruvate + NADH + H+ (R01513, EC 1.1.1.95). Catalysed by D-3-phosphoglycerate dehydrogenase / 2-oxoglutarate reductase: NF38_02735.
* O-Phospho-L-serine => L-Cysteine. O-Phospho-L-serine + Hydrogen sulfide <=> L-Cysteine + Orthophosphate (R07274, EC 2.5.1.47). Catalysed by cysteine synthase: NF38_08595.
* (2R)-3-Sulfolactate <=> 3-Sulfopyruvate. (2R)-3-Sulfolactate + NAD+ <=> 3-Sulfopyruvate + NADH + H+ (R07136, EC 1.1.1.37). Catalysed by malate dehydrogenase: NF38_08095.

Modules complete in this genome
* Cysteine biosynthesis, serine => cysteine (M00021)
* Methionine biosynthesis, aspartate => homoserine => methionine (M00017)
